Transport in an organism or community that the file does not name (part 32 of 47)
Subsystem of consensus_com (YunliEricHsieh/IMIC), a genome-scale metabolic model of an organism or community that the file does not name. It holds 9948 reactions and 4651 genes.
The model file names no subsystems; reactions are grouped by the subsystem or pathway that their identifiers have in BiGG, VMH, KEGG or MetaCyc, so a group may be only a fragment of its pathway.

6376. Dipeptide transport via ABC system  ala glu
   ATP [c 13] + H2O [c 13] + Ala L glu L C8H13N2O5 [extracellular space] => H+ [c 13] + ADP [c 13] + Ala L glu L C8H13N2O5 [c 13] + Phosphate [c 13]
   Genes: HLV40_RS06695 or HLV40_RS09870

6377. Dipeptide transport via ABC system  gly asn
   ATP [c 13] + H2O [c 13] + Gly asn L C6H11N3O4 [extracellular space] => H+ [c 13] + ADP [c 13] + Gly asn L C6H11N3O4 [c 13] + Phosphate [c 13]
   Genes: HLV40_RS15050

6378. D leucine transport via ABC system  periplasm
   ATP [c 13] + H2O [c 13] + D Leucine [extracellular space] => H+ [c 13] + D Leucine [c 13] + ADP [c 13] + Phosphate [c 13]
   Genes: HLV40_RS14055 or HLV40_RS15040

6379. D lysine transport via ABC system  periplasm
   ATP [c 13] + H2O [c 13] + D-Lysine [extracellular space] => H+ [c 13] + D-Lysine [c 13] + ADP [c 13] + Phosphate [c 13]
   Genes: HLV40_RS13660

6380. D Ornithine transport via ABC system  periplasm
   ATP [c 13] + H2O [c 13] + D-Ornithine [extracellular space] => H+ [c 13] + D-Ornithine [c 13] + ADP [c 13] + Phosphate [c 13]
   Genes: HLV40_RS00625

6381. Deoxyribose transport via ABC system
   ATP [c 13] + H2O [c 13] + Deoxyribose [extracellular space] => H+ [c 13] + ADP [c 13] + Deoxyribose [c 13] + Phosphate [c 13]

6382. 5-Deoxy-D-ribose transport by diffusion
   5'-deoxyribose [c 13] => 5'-deoxyribose [extracellular space]
   Genes: HLV40_RS01835

6383. S-methyl-5-thio-D-ribose 1-phosphate transport via diffusion
   5-Methylthio-5-deoxy-D-ribulose 1-phosphate [c 13] => 5-Methylthio-5-deoxy-D-ribulose 1-phosphate [extracellular space]
   Genes: HLV40_RS15775

6384. D-serine transport via proton symport
   H+ [extracellular space] + D-Serine [extracellular space] => H+ [c 13] + D-Serine [c 13]
   Genes: HLV40_RS04010

6385. D tyrosine reversible transport via proton symport  periplasm
   H+ [extracellular space] + D Tyrosine [extracellular space] => H+ [c 13] + D Tyrosine [c 13]

6386. D valine transport via ABC system  periplasm
   ATP [c 13] + H2O [c 13] + D Valine [extracellular space] => H+ [c 13] + D Valine [c 13] + ADP [c 13] + Phosphate [c 13]
   Genes: HLV40_RS05680

6387. L ectoine transport via ABC system  periplasm
   ATP [c 13] + H2O [c 13] + L Ectoine [extracellular space] => H+ [c 13] + L Ectoine [c 13] + ADP [c 13] + Phosphate [c 13]
   Genes: HLV40_RS10210

6388. Fatty-acid-CoA ligase (decanoate transport via vectoral Co-A coupling)
   ATP [c 13] + CoA [c 13] + H+ [extracellular space] + Decanoate (n-C10:0) [extracellular space] => H+ [c 13] + Decanoyl-CoA (n-C10:0CoA) [c 13] + Diphosphate [c 13] + AMP [c 13]
   Genes: HLV40_RS03290

6389. Fatty-acid-CoA ligase (dodecanoate transport via vectoral Co-A coupling)
   ATP [c 13] + CoA [c 13] + H+ [extracellular space] + Dodecanoate (n-C12:0) [extracellular space] => H+ [c 13] + Diphosphate [c 13] + Dodecanoyl-CoA (n-C12:0CoA) [c 13] + AMP [c 13]
   Genes: HLV40_RS03290

6390. Fatty-acid-CoA ligase (tetradecenoate transport via vectoral Co-A coupling)
   ATP [c 13] + CoA [c 13] + H+ [extracellular space] + Tetradecenoate (n-C14:1) [extracellular space] => H+ [c 13] + Diphosphate [c 13] + Tetradecenoyl-CoA (n-C14:1CoA) [c 13] + AMP [c 13]
   Genes: HLV40_RS03290

6391. Fatty-acid-CoA ligase (hexadecenoate transport via vectoral Co-A coupling)
   ATP [c 13] + CoA [c 13] + H+ [extracellular space] + Hexadecenoate (n-C16:1) [extracellular space] => H+ [c 13] + Diphosphate [c 13] + Hexadecenoyl-CoA (n-C16:1CoA) [c 13] + AMP [c 13]
   Genes: HLV40_RS03290

6392. Fatty-acid-CoA ligase (octadecanoate transport via vectoral Co-A coupling)
   ATP [c 13] + CoA [c 13] + H+ [extracellular space] + Octadecanoate (n-C18:0) [extracellular space] => H+ [c 13] + Diphosphate [c 13] + Stearoyl-CoA (n-C18:0CoA) [c 13] + AMP [c 13]
   Genes: HLV40_RS03290

6393. Fatty acid CoA ligase  octadecenoate transport via vectoral Co A coupling
   ATP [c 13] + CoA [c 13] + H+ [extracellular space] + Vaccenic acid [extracellular space] => H+ [c 13] + Diphosphate [c 13] + Vaccenyl coenzyme A [c 13] + AMP [c 13]
   Genes: HLV40_RS03290

6394. Fatty acid CoA ligase  petroselenic acid transport via vectoral Co A coupling
   ATP [c 13] + CoA [c 13] + H+ [extracellular space] + Petroselaidic acid [extracellular space] => H+ [c 13] + Diphosphate [c 13] + AMP [c 13] + Petroselenic coenzyme A [c 13]
   Genes: HLV40_RS03290

6395. Fatty acid CoA ligase  linoleic acid transport via vectoral Co A coupling
   ATP [c 13] + CoA [c 13] + H+ [extracellular space] + Linoleic acid (all cis C18:2) n-6 [extracellular space] => H+ [c 13] + Diphosphate [c 13] + AMP [c 13] + Linoleic coenzyme A [c 13]
   Genes: HLV40_RS03290

6396. Fatty-acid--CoA ligase (pentanoate / valerate transport via vectoral Co-A coupling)
   ATP [c 13] + CoA [c 13] + H+ [extracellular space] + Pentanoate [extracellular space] => H+ [c 13] + Diphosphate [c 13] + AMP [c 13] + Pentanoyl-CoA [c 13]
   Genes: HLV40_RS03290

6397. Fatty-acid-CoA ligase (hexanoate transport via vectoral Co-A coupling)
   ATP [c 13] + CoA [c 13] + H+ [extracellular space] + Hexanoate (n-C6:0) [extracellular space] => H+ [c 13] + Diphosphate [c 13] + Hexanoyl-CoA (n-C6:0CoA) [c 13] + AMP [c 13]
   Genes: HLV40_RS03290

6398. Fatty acid  CoA ligase  heptanoate transport via vectoral Co A coupling
   ATP [c 13] + CoA [c 13] + H+ [extracellular space] + Heptanoate [extracellular space] => H+ [c 13] + Diphosphate [c 13] + AMP [c 13] + Heptanoyl-COA [c 13]
   Genes: HLV40_RS03290

6399. Fatty-acid-CoA ligase (octanoate transport via vectoral Co-A coupling)
   ATP [c 13] + CoA [c 13] + H+ [extracellular space] + Octanoate (n-C8:0) [extracellular space] => H+ [c 13] + Octanoyl-CoA (n-C8:0CoA) [c 13] + Diphosphate [c 13] + AMP [c 13]
   Genes: HLV40_RS03290

6400. Fatty acid  CoA ligase  nonanoic acid transport via vectoral Co A coupling
   ATP [c 13] + CoA [c 13] + H+ [extracellular space] + Nonanoate [extracellular space] => H+ [c 13] + Diphosphate [c 13] + AMP [c 13] + Nonanoyl CoA [c 13]
   Genes: HLV40_RS03290

6401. Fatty acid  CoA ligase  Phenyl decanoate transport via vectoral Co A coupling
   ATP [c 13] + CoA [c 13] + H+ [extracellular space] + 10 Phenyldecanoic acid [extracellular space] => H+ [c 13] + Diphosphate [c 13] + AMP [c 13] + Phenyl Decanoyl CoA Phe C100CoA [c 13]
   Genes: HLV40_RS03290

6402. Fatty acid  CoA ligase  Phenyl pentanoate transport via vectoral Co A coupling
   ATP [c 13] + CoA [c 13] + H+ [extracellular space] + 5 phenylvaleric acid [extracellular space] => H+ [c 13] + Diphosphate [c 13] + AMP [c 13] + Phenyl Pentanoyl CoA Phe C50CoA [c 13]
   Genes: HLV40_RS03290

6403. Fatty acid  CoA ligase  Phenyl hexanoate transport via vectoral Co A coupling
   ATP [c 13] + CoA [c 13] + H+ [extracellular space] + 6 Phenylhexanoic acid [extracellular space] => H+ [c 13] + Diphosphate [c 13] + AMP [c 13] + Phenyl Hexanoyl CoA Phe C160CoA [c 13]
   Genes: HLV40_RS03290

6404. Fatty acid  CoA ligase  Phenyl heptanoate transport via vectoral Co A coupling
   ATP [c 13] + CoA [c 13] + H+ [extracellular space] + 7 Phenylheptanoic acid [extracellular space] => H+ [c 13] + Diphosphate [c 13] + AMP [c 13] + Phenyl Heptanoyl CoA Phe C70CoA [c 13]
   Genes: HLV40_RS03290

6405. Fatty acid  CoA ligase  Phenyl octanoate transport via vectoral Co A coupling
   ATP [c 13] + CoA [c 13] + H+ [extracellular space] + 8 Phenyloctanoic acid [extracellular space] => H+ [c 13] + Diphosphate [c 13] + AMP [c 13] + Phenyl Octanoyl CoA Phe C80CoA [c 13]
   Genes: HLV40_RS03290

6406. Fatty acid  CoA ligase  Phenyl nonanoate transport via vectoral Co A coupling
   ATP [c 13] + CoA [c 13] + H+ [extracellular space] + 9 Phenylnonanoic acid [extracellular space] => H+ [c 13] + Diphosphate [c 13] + AMP [c 13] + Phenyl nonanoyl CoA Phe C90CoA [c 13]
   Genes: HLV40_RS03290

6407. Fatty acid  CoA ligase  6 acetylthiohexanoate transport via vectoral Co A coupling
   ATP [c 13] + CoA [c 13] + H+ [extracellular space] + 6 acetylthiohexanoic acid [extracellular space] => H+ [c 13] + Diphosphate [c 13] + AMP [c 13] + 6 Acetylthiohexanoyl CoA [c 13]
   Genes: HLV40_RS03290

6408. FAD transporter, periplasm
   FAD [c 13] => FAD [extracellular space]
   Genes: HLV40_RS02735

6409. Iron transport from ferric dicitrate via ABC system  periplasm
   ATP [c 13] + H2O [c 13] + Fe(III)dicitrate [extracellular space] => H+ [c 13] + Fe(III)dicitrate [c 13] + ADP [c 13] + Phosphate [c 13]
   Genes: none (spontaneous)

6410. Iron transport from ferric-dicitrate via ABC system (periplasm)
   ATP [c 13] + H2O [c 13] + Fe(III)dicitrate [extracellular space] => H+ [c 13] + 2 Citrate [c 13] + ADP [c 13] + Iron (Fe3+) [c 13] + Phosphate [c 13]
   Genes: HLV40_RS12290

6411. Enterochelin transport2 via ABC system periplasm
   ATP [c 13] + Enterochelin [c 13] + H2O [c 13] => H+ [c 13] + ADP [c 13] + Phosphate [c 13] + Enterochelin [extracellular space]

6412. Fe-enterobactin transport via ABC system (periplasm)
   ATP [c 13] + H2O [c 13] + Fe-enterobactin [extracellular space] => H+ [c 13] + ADP [c 13] + Fe-enterobactin [c 13] + Phosphate [c 13]
   Genes: HLV40_RS16195

6413. Enterochelin transport (secretion)
   Enterochelin [c 13] + H+ [extracellular space] => H+ [c 13] + Enterochelin [extracellular space]
   Genes: HLV40_RS05760

6414. Ferroxamine (minus Fe3) secretion (to periplasm)
   Ferroxamine minus Fe(3) [c 13] + H+ [extracellular space] => H+ [c 13] + Ferroxamine minus Fe(3) [extracellular space]
   Genes: HLV40_RS12720 or (HLV40_RS02995 and HLV40_RS03005) or (HLV40_RS03005 and HLV40_RS03000) or (HLV40_RS02995 and HLV40_RS03005 and HLV40_RS03000)

6415. Ferroxamine transport via ABC system (periplasm)
   ATP [c 13] + H2O [c 13] + Generic ferrioxamine-Fe-III [extracellular space] => H+ [c 13] + ADP [c 13] + Generic ferrioxamine-Fe-III [c 13] + Phosphate [c 13]
   Genes: HLV40_RS09725

6416. FMN transporter, periplasm
   FMN C17H19N4O9P [c 13] => FMN C17H19N4O9P [extracellular space]
   Genes: HLV40_RS13700

6417. D-fructuronate transport via proton symport, reversible (periplasm)
   H+ [extracellular space] + D-Fructuronate [extracellular space] => H+ [c 13] + D-Fructuronate [c 13]
   Genes: HLV40_RS13675 or (HLV40_RS00365 and HLV40_RS13675) or (HLV40_RS00355 and HLV40_RS13675) or (HLV40_RS00365 and HLV40_RS00355 and HLV40_RS13675)

6418. D-fructose transport in via proton symport (periplasm)
   H+ [extracellular space] + D-Fructose [extracellular space] => H+ [c 13] + D-Fructose [c 13]
   Genes: HLV40_RS07715

6419. Sn-glycerol-3-phosphocholine transport via ABC system (periplasm)
   ATP [c 13] + H2O [c 13] + Sn-Glycero-3-phosphocholine [extracellular space] => H+ [c 13] + Sn-Glycero-3-phosphocholine [c 13] + ADP [c 13] + Phosphate [c 13]
   Genes: HLV40_RS00985

6420. Sn-glycerol-3-phosphoethanolamine transport via ABC system (periplasm)
   ATP [c 13] + H2O [c 13] + Sn-Glycero-3-phosphoethanolamine [extracellular space] => H+ [c 13] + Sn-Glycero-3-phosphoethanolamine [c 13] + ADP [c 13] + Phosphate [c 13]
   Genes: HLV40_RS10215 and HLV40_RS10220 and HLV40_RS10225 and HLV40_RS10230

6421. Sn-glycerol-3-phosphoglycerol transport via ABC system (periplasm)
   ATP [c 13] + H2O [c 13] + Glycerophosphoglycerol [extracellular space] => H+ [c 13] + Glycerophosphoglycerol [c 13] + ADP [c 13] + Phosphate [c 13]
   Genes: HLV40_RS10215 and HLV40_RS10220 and HLV40_RS10225 and HLV40_RS10230

6422. Sn-glycerol-3-phosphoethanolamine transport via ABC system (periplasm)
   ATP [c 13] + H2O [c 13] + Sn-Glycero-3-phospho-1-inositol [extracellular space] => H+ [c 13] + Sn-Glycero-3-phospho-1-inositol [c 13] + ADP [c 13] + Phosphate [c 13]
   Genes: HLV40_RS10215 and HLV40_RS10220 and HLV40_RS10225 and HLV40_RS10230

6423. Sn-glycerol-3-phosphoserine transport via ABC system (periplasm)
   ATP [c 13] + H2O [c 13] + Glycerophosphoserine [extracellular space] => H+ [c 13] + ADP [c 13] + Glycerophosphoserine [c 13] + Phosphate [c 13]
   Genes: HLV40_RS16165

6424. L-galactonate transport via proton symport (periplasm)
   H+ [extracellular space] + L-Galactonate [extracellular space] => H+ [c 13] + L-Galactonate [c 13]

6425. D-galactonate transport via proton symport (periplasm)
   H+ [extracellular space] + D-Galactonate [extracellular space] => H+ [c 13] + D-Galactonate [c 13]
   Genes: HLV40_RS16140

6426. GALt2 3
   H+ [extracellular space] + Beta D-Galactose [extracellular space] => H+ [c 13] + Beta D-Galactose [c 13]
   Genes: HLV40_RS13675 or (HLV40_RS00355 and HLV40_RS13675)

6427. GLCAt2
   H+ [extracellular space] + Alpha D-glucose [extracellular space] => H+ [c 13] + Alpha D-glucose [c 13]
   Genes: HLV40_RS12430

6428. D-glucuronate transport via proton symport, reversible (periplasm)
   H+ [extracellular space] + D-Glucuronate [extracellular space] => H+ [c 13] + D-Glucuronate [c 13]
   Genes: (HLV40_RS06020 and HLV40_RS10230) or (HLV40_RS01065 and HLV40_RS06020 and HLV40_RS10230)

6429. Sn-Glycerol 2-phosphate transport via ABC system (periplasm)
   ATP [c 13] + H2O [c 13] + Glycerol 2-phosphate [extracellular space] => H+ [c 13] + Glycerol 2-phosphate [c 13] + ADP [c 13] + Phosphate [c 13]
   Genes: HLV40_RS01055 and HLV40_RS06025

6430. Gly-Cys ABC transporters
   ATP [c 13] + H2O [c 13] + Gly-Cys [extracellular space] => Gly-Cys [c 13] + ADP [c 13] + Phosphate [c 13]
   Genes: HLV40_RS01550

6431. L Glycinylglutamine  Gly Gln  transport via ABC system  periplasm
   ATP [c 13] + H2O [c 13] + L glycinylglutamine [extracellular space] => H+ [c 13] + L glycinylglutamine [c 13] + ADP [c 13] + Phosphate [c 13]
   Genes: HLV40_RS09870

6432. Dipeptide transport via ABC system gly-gln
   ATP [c 13] + H2O [c 13] + Gly-Gln [extracellular space] => H+ [c 13] + Gly-Gln [c 13] + ADP [c 13] + Phosphate [c 13]
   Genes: HLV40_RS06690 and HLV40_RS06695 and HLV40_RS06700 and HLV40_RS06705

6433. L Glycinylglutamate  Gly Glu  transport via ABC system  periplasm
   ATP [c 13] + H2O [c 13] + L glycinylglutamate [extracellular space] => H+ [c 13] + L glycinylglutamate [c 13] + ADP [c 13] + Phosphate [c 13]
   Genes: HLV40_RS09905 or HLV40_RS12845

6434. Tripeptide transport
   ATP [c 13] + H2O [c 13] + Glycine-glycine-glutamine tripeptide [extracellular space] => H+ [c 13] + Glycine-glycine-glutamine tripeptide [c 13] + ADP [c 13] + Phosphate [c 13]
   Genes: HLV40_RS06690 and HLV40_RS06695 and HLV40_RS06700 and HLV40_RS06705

6435. L Glycinilglycine  Gly Gly  transport via ABC system  periplasm
   ATP [c 13] + H2O [c 13] + Glycylglycine [extracellular space] => H+ [c 13] + ADP [c 13] + Glycylglycine [c 13] + Phosphate [c 13]
   Genes: HLV40_RS01545

6436. Gly-Leu ABC transporters
   ATP [c 13] + H2O [c 13] + Gly-Leu [extracellular space] => Gly-Leu [c 13] + ADP [c 13] + Phosphate [c 13]
   Genes: HLV40_RS06690 and HLV40_RS06695 and HLV40_RS06700 and HLV40_RS06705

6437. L Glycinylmethionine  Gly Met  transport via ABC system  periplasm
   ATP [c 13] + H2O [c 13] + L Glycinylmethionine [extracellular space] => H+ [c 13] + L Glycinylmethionine [c 13] + ADP [c 13] + Phosphate [c 13]
   Genes: HLV40_RS09870

6438. Dipeptide transport via ABC system gly-met
   ATP [c 13] + H2O [c 13] + Gly-Met [extracellular space] => H+ [c 13] + Gly-Met [c 13] + ADP [c 13] + Phosphate [c 13]
   Genes: HLV40_RS11660

6439. L Glycinilphenylalanin  Gly Phe  transport via ABC system  periplasm
   ATP [c 13] + H2O [c 13] + Glycylphenylalanine [extracellular space] => H+ [c 13] + ADP [c 13] + Glycylphenylalanine [c 13] + Phosphate [c 13]
   Genes: HLV40_RS09870

6440. Gly-Phe ABC transporters
   ATP [c 13] + H2O [c 13] + Gly-Phe [extracellular space] => Gly-Phe [c 13] + ADP [c 13] + Phosphate [c 13]
   Genes: HLV40_RS06690 and HLV40_RS06695 and HLV40_RS06700 and HLV40_RS06705

6441. L Glycinylserine  Gly Ser  transport via ABC system  periplasm
   ATP [c 13] + H2O [c 13] + L glycinylserine [extracellular space] => H+ [c 13] + L glycinylserine [c 13] + ADP [c 13] + Phosphate [c 13]
   Genes: HLV40_RS07695

6442. Gly-Try ABC transporters
   ATP [c 13] + H2O [c 13] + Gly-Tyr [extracellular space] => Gly-Tyr [c 13] + ADP [c 13] + Phosphate [c 13]
   Genes: HLV40_RS05305 or HLV40_RS07930 or HLV40_RS13535

6443. Glycerophosphodiester phosphodiesterase (Glycerophosphoglycerol)
   H2O [c 13] + Glycerophosphoglycerol [extracellular space] => H+ [c 13] + Glycerol 3-phosphate [c 13] + Glycerol [c 13]
   Genes: HLV40_RS01210 or HLV40_RS03490 or HLV40_RS04760

6444. Glycerol transport via channel
   Glycerol [c 13] => Glycerol [extracellular space]
   Genes: HLV40_RS09655

6445. TRANS-RXNAVI-26524.ce.brachyexp.GLYCEROL_GLYCEROL
   H+ [extracellular space] + Glycerol [extracellular space] => H+ [c 13] + Glycerol [c 13]
   Genes: HLV40_RS11630

6446. TRANS-RXNAVI-26732.ce.brachyexp.GLYCEROL_c
   ATP [c 13] + H2O [c 13] + Glycerol [extracellular space] => H+ [c 13] + ADP [c 13] + Glycerol [c 13] + Phosphate [c 13]
   Genes: HLV40_RS03415

6447. Glycerol transport via channel
   Glycerol [extracellular space] => Glycerol [c 13]
   Genes: HLV40_RS07695

6448. MNXR100344_c1
   H+ [extracellular space] + Glycerol [extracellular space] => MNXM1 [cytosol_1] + MNXM89612 [cytosol_1]
   Genes: HLX43_05430

6449. MNXR100343_e1
   MNXM89612 [cytosol_1] => Glycerol [extracellular space]
   Genes: HLX43_01080

6450. MNXR100343_e1_r
   Glycerol [extracellular space] => MNXM89612 [cytosol_1]
   Genes: HLX43_14645

6451. MNXR100343_e10_r
   Glycerol [extracellular space] => MNXM89612 [cytosol_10]
   Genes: none (spontaneous)

6452. MNXR100343_e10
   MNXM89612 [cytosol_10] => Glycerol [extracellular space]
   Genes: none (spontaneous)

6453. MNXR100343_e7_r
   Glycerol [extracellular space] => MNXM89612 [cytosol_7]
   Genes: HLX49_RS00355 or HLX49_RS16915

6454. MNXR100343_e7
   MNXM89612 [cytosol_7] => Glycerol [extracellular space]
   Genes: HLX49_RS00355 or HLX49_RS16915

6455. MNXR100344_c2
   H+ [extracellular space] + Glycerol [extracellular space] => MNXM1 [cytosol_2] + MNXM89612 [cytosol_2]
   Genes: HLX44_RS09885 or HLX44_RS16630 or HLX44_RS19445

6456. MNXR100343_e2
   MNXM89612 [cytosol_2] => Glycerol [extracellular space]
   Genes: HLX44_RS11820 or HLX44_RS11825

6457. MNXR100343_e2_r
   Glycerol [extracellular space] => MNXM89612 [cytosol_2]
   Genes: HLX44_RS11820 or HLX44_RS11825

6458. MNXR100343_e9_r
   Glycerol [extracellular space] => MNXM89612 [cytosol_9]
   Genes: HLX52_10970

6459. MNXR100343_e9
   MNXM89612 [cytosol_9] => Glycerol [extracellular space]
   Genes: HLX52_13040

6460. MNXR100344_c6
   H+ [extracellular space] + Glycerol [extracellular space] => MNXM1 [cytosol_6] + MNXM89612 [cytosol_6]
   Genes: HLX48_RS14025

6461. MNXR100343_e6
   MNXM89612 [cytosol_6] => Glycerol [extracellular space]
   Genes: HLX48_RS06550

6462. MNXR178989_c6
   Glycerol [extracellular space] + MNXM3 [cytosol_6] + H2O [cytosol_6] => MNXM1 [cytosol_6] + MNXM40333 [cytosol_6] + MNXM9 [cytosol_6] + MNXM89612 [cytosol_6]
   Genes: HLX48_RS00230 or HLX48_RS00235 or HLX48_RS00255 or HLX48_RS00240 or HLX48_RS00245

6463. MNXR100343_e6_r
   Glycerol [extracellular space] => MNXM89612 [cytosol_6]
   Genes: HLX48_RS06550

6464. MNXR100344_c5
   H+ [extracellular space] + Glycerol [extracellular space] => MNXM1 [cytosol_5] + MNXM89612 [cytosol_5]
   Genes: HLX47_RS04570 or HLX47_RS05395 or HLX47_RS06785 or HLX47_RS08990 or HLX47_RS10440

6465. MNXR100343_e5
   MNXM89612 [cytosol_5] => Glycerol [extracellular space]
   Genes: HLX47_RS08115 and HLX47_RS08125

6466. MNXR100343_e5_r
   Glycerol [extracellular space] => MNXM89612 [cytosol_5]
   Genes: HLX47_RS08115 and HLX47_RS08125

6467. MNXR100344_c8
   H+ [extracellular space] + Glycerol [extracellular space] => MNXM1 [cytosol_8] + MNXM89612 [cytosol_8]
   Genes: HLX50_12750

6468. MNXR100343_e8
   MNXM89612 [cytosol_8] => Glycerol [extracellular space]
   Genes: none (spontaneous)

6469. MNXR100343_e8_r
   Glycerol [extracellular space] => MNXM89612 [cytosol_8]
   Genes: none (spontaneous)

6470. MNXR100343_e12_r
   Glycerol [extracellular space] => MNXM89612 [cytosol_12]
   Genes: HLV32_RS06020 or (HLV32_RS03725 and HLV32_RS06020)

6471. MNXR100343_e12
   MNXM89612 [cytosol_12] => Glycerol [extracellular space]
   Genes: HLV32_RS06020 or (HLV32_RS03725 and HLV32_RS06020)

6472. MNXR100343_e14_r
   Glycerol [extracellular space] => MNXM89612 [cytosol_14]
   Genes: none (spontaneous)

6473. MNXR100343_e14
   MNXM89612 [cytosol_14] => Glycerol [extracellular space]
   Genes: none (spontaneous)

6474. MNXR100344_c4
   H+ [extracellular space] + Glycerol [extracellular space] => MNXM1 [cytosol_4] + MNXM89612 [cytosol_4]
   Genes: HLX46_RS06960

6475. MNXR100343_e4
   MNXM89612 [cytosol_4] => Glycerol [extracellular space]
   Genes: none (spontaneous)

6476. MNXR100343_e4_r
   Glycerol [extracellular space] => MNXM89612 [cytosol_4]
   Genes: none (spontaneous)

6477. MNXR100344_c11
   H+ [extracellular space] + Glycerol [extracellular space] => MNXM1 [cytosol_11] + MNXM89612 [cytosol_11]
   Genes: HRD57_10035

6478. MNXR100343_e11
   MNXM89612 [cytosol_11] => Glycerol [extracellular space]
   Genes: HRD57_07175

6479. MNXR100343_e11_r
   Glycerol [extracellular space] => MNXM89612 [cytosol_11]
   Genes: HRD57_07175

6480. MNXR100344_c3
   H+ [extracellular space] + Glycerol [extracellular space] => MNXM1 [cytosol_3] + MNXM89612 [cytosol_3]
   Genes: HLX45_00660

6481. MNXR100343_e3
   MNXM89612 [cytosol_3] => Glycerol [extracellular space]
   Genes: HLX45_11305 or HLX45_11310

6482. MNXR100343_e3_r
   Glycerol [extracellular space] => MNXM89612 [cytosol_3]
   Genes: HLX45_11305 or HLX45_11310

6483. H2O transport via diffusion
   H2O [extracellular space] => H2O [c 13]
   Genes: none (spontaneous)

6484. Hexanoate transport via proton symport, reversible (periplasm)
   H+ [extracellular space] + Hexanoate (n-C6:0) [extracellular space] => H+ [c 13] + Hexanoate (n-C6:0) [c 13]
   Genes: HLV40_RS06690 and HLV40_RS06695 and HLV40_RS06700 and HLV40_RS06705

6485. L Histidinylglycine  His Gly  transport via ABC system  periplasm
   ATP [c 13] + H2O [c 13] + L histidinylglycine [extracellular space] => H+ [c 13] + L histidinylglycine [c 13] + ADP [c 13] + Phosphate [c 13]
   Genes: HLV40_RS06690 and HLV40_RS06695 and HLV40_RS06700 and HLV40_RS06705

6486. L Histidinylhistidine  His His  transport via ABC system  periplasm
   ATP [c 13] + H2O [c 13] + L histidinylhistidine [extracellular space] => H+ [c 13] + L histidinylhistidine [c 13] + ADP [c 13] + Phosphate [c 13]
   Genes: HLV40_RS07795 or HLV40_RS15725

6487. L-homoserineserine efflux via proton symport
   L-Homoserine [c 13] + H+ [extracellular space] => H+ [c 13] + L-Homoserine [extracellular space]
   Genes: HLV40_RS02600 or HLV40_RS08485

6488. MNXR134979_e2
   H+ [extracellular space] + L-Homoserine [extracellular space] => MNXM1 [cytosol_2] + MNXM353 [cytosol_2]

6489. MNXR100676_e2
   H+ [extracellular space] + MNXM353 [cytosol_2] => L-Homoserine [extracellular space] + MNXM1 [cytosol_2]
   Genes: HLX44_RS05090 or HLX44_RS13350

6490. MNXR100678_e12
   L-Homoserine [extracellular space] => MNXM353 [cytosol_12]

6491. MNXR100678_e12_r
   MNXM353 [cytosol_12] => L-Homoserine [extracellular space]

6492. MNXR134979_e14
   H+ [extracellular space] + L-Homoserine [extracellular space] => MNXM1 [cytosol_14] + MNXM353 [cytosol_14]

6493. MNXR100676_e14
   H+ [extracellular space] + MNXM353 [cytosol_14] => L-Homoserine [extracellular space] + MNXM1 [cytosol_14]
   Genes: HLV39_RS02350 or HLV39_RS03370

6494. MNXR134979_e4
   H+ [extracellular space] + L-Homoserine [extracellular space] => MNXM1 [cytosol_4] + MNXM353 [cytosol_4]

6495. MNXR100676_e4
   H+ [extracellular space] + MNXM353 [cytosol_4] => L-Homoserine [extracellular space] + MNXM1 [cytosol_4]
   Genes: HLX46_RS07945

6496. Hypoxanthine transport in via proton symport (periplasm)
   H+ [extracellular space] + Hypoxanthine [extracellular space] => H+ [c 13] + Hypoxanthine [c 13]
   Genes: HLV40_RS01190 or HLV40_RS01035

6497. Citrate transport via sodium symport  periplasm
   Sodium [extracellular space] + Isocitrate [extracellular space] => Sodium [c 13] + Isocitrate [c 13]
   Genes: HLV40_RS06425 and HLV40_RS06430 and HLV40_RS06435

6498. Isocitrate transport periplasm
   Isocitrate [extracellular space] => Isocitrate [c 13]
   Genes: HLV40_RS14435

6499. Indole 3 acetic acid export  periplasm
   Indole 3 acetate [c 13] + H+ [extracellular space] => H+ [c 13] + Indole 3 acetate [extracellular space]
   Genes: HLV40_RS03520 or (HLV40_RS02505 and HLV40_RS03520) or (HLV40_RS03520 and HLV40_RS13195) or (HLV40_RS03140 and HLV40_RS03520 and HLV40_RS13195)

6500. L leucylleucine  leuleu  transport via ABC system  periplasm
   ATP [c 13] + H2O [c 13] + Leucylleucine [extracellular space] => H+ [c 13] + ADP [c 13] + Leucylleucine [c 13] + Phosphate [c 13]
   Genes: HLV40_RS09900

6501. Tripeptide transport
   ATP [c 13] + H2O [c 13] + Lysine-glutamine-glycine tripeptide [extracellular space] => H+ [c 13] + Lysine-glutamine-glycine tripeptide [c 13] + ADP [c 13] + Phosphate [c 13]
   Genes: HLV40_RS05305 or HLV40_RS05310 or HLV40_RS07930 or HLV40_RS13535

6502. MALTHPabc
   ATP [c 13] + H2O [c 13] + Maltoheptaose [extracellular space] => H+ [c 13] + Maltoheptaose [c 13] + ADP [c 13] + Phosphate [c 13]
   Genes: HLV40_RS01055 and HLV40_RS01065

6503. Maltohexaose transport via ABC system
   ATP [c 13] + H2O [c 13] + Maltohexaose [extracellular space] => H+ [c 13] + Maltohexaose [c 13] + ADP [c 13] + Phosphate [c 13]
   Genes: HLV40_RS06030

6504. Maltopentaose transport via ABC system (periplasm)
   ATP [c 13] + H2O [c 13] + Maltopentaose [extracellular space] => H+ [c 13] + Maltopentaose [c 13] + ADP [c 13] + Phosphate [c 13]
   Genes: HLV40_RS01055 and HLV40_RS01065

6505. Maltotriose transport via ABC system
   ATP [c 13] + H2O [c 13] + Maltotriose [extracellular space] => H+ [c 13] + Maltotriose [c 13] + ADP [c 13] + Phosphate [c 13]
   Genes: HLV40_RS06030

6506. Maltotetraose transport via ABC system (periplasm)
   ATP [c 13] + H2O [c 13] + Maltotetraose [extracellular space] => H+ [c 13] + Maltotetraose [c 13] + ADP [c 13] + Phosphate [c 13]
   Genes: HLV40_RS01055 or HLV40_RS01065 or (HLV40_RS01060 and HLV40_RS06025) or (HLV40_RS06020 and HLV40_RS10230) or (HLV40_RS01065 and HLV40_RS06020 and HLV40_RS10230)

6507. L methionine S oxide transport via ABC system
   ATP [c 13] + H2O [c 13] + L Methionine S oxide [extracellular space] => H+ [c 13] + L Methionine S oxide [c 13] + ADP [c 13] + Phosphate [c 13]
   Genes: HLV40_RS05305 or HLV40_RS07930 or HLV40_RS13535

6508. Murein polymerizing transglycosylase
   2 Undecaprenyl-diphospho-N-acetylmuramoyl-(N-acetylglucosamine)-L-ala-D-glu-meso-2,6-diaminopimeloyl-D-ala-D-ala [c 13] => 2 H+ [c 13] + 2 Undecaprenyl diphosphate [c 13] + Two linked disacharide pentapeptide murein units (uncrosslinked, middle of chain) [extracellular space]
   Genes: HLV40_RS11750 or (HLV40_RS00555 and HLV40_RS11750) or (HLV40_RS00555 and HLV40_RS02870 and HLV40_RS11750) or (HLV40_RS00555 and HLV40_RS05865 and HLV40_RS11750)

6509. Murein polymerizing transglycosylase 2 (three linked units)
   Undecaprenyl-diphospho-N-acetylmuramoyl-(N-acetylglucosamine)-L-ala-D-glu-meso-2,6-diaminopimeloyl-D-ala-D-ala [c 13] + Two linked disacharide pentapeptide murein units (uncrosslinked, middle of chain) [extracellular space] => H+ [c 13] + Undecaprenyl diphosphate [c 13] + Three linked disacharide pentapeptide murein units (uncrosslinked, middle of chain) [extracellular space]
   Genes: HLV40_RS05010 or HLV40_RS07370 or (HLV40_RS05000 and HLV40_RS05010) or (HLV40_RS05005 and HLV40_RS05010)

6510. MNXR143250_e1
   Two linked disacharide pentapeptide murein units (uncrosslinked, middle of chain) [extracellular space] + MNXM739668 [cytosol_1] => Three linked disacharide pentapeptide murein units (uncrosslinked, middle of chain) [extracellular space] + MNXM1 [cytosol_1] + MNXM1137672 [cytosol_1]
   Genes: HLX43_11335

6511. MNXR143250_e10
   Two linked disacharide pentapeptide murein units (uncrosslinked, middle of chain) [extracellular space] + MNXM739668 [cytosol_10] => Three linked disacharide pentapeptide murein units (uncrosslinked, middle of chain) [extracellular space] + MNXM1 [cytosol_10] + MNXM1137672 [cytosol_10]
   Genes: HLX51_06380 or HLX51_11595 or (HLX51_10740 and HLX51_11595) or (HLX51_06380 and HLX51_10740 and HLX51_11595)

6512. MNXR143250_e7
   Two linked disacharide pentapeptide murein units (uncrosslinked, middle of chain) [extracellular space] + MNXM739668 [cytosol_7] => Three linked disacharide pentapeptide murein units (uncrosslinked, middle of chain) [extracellular space] + MNXM1 [cytosol_7] + MNXM1137672 [cytosol_7]
   Genes: HLX49_RS04000

6513. MNXR143250_e2
   Two linked disacharide pentapeptide murein units (uncrosslinked, middle of chain) [extracellular space] + MNXM739668 [cytosol_2] => Three linked disacharide pentapeptide murein units (uncrosslinked, middle of chain) [extracellular space] + MNXM1 [cytosol_2] + MNXM1137672 [cytosol_2]
   Genes: HLX44_RS17245

6514. MNXR143250_e9
   Two linked disacharide pentapeptide murein units (uncrosslinked, middle of chain) [extracellular space] + MNXM739668 [cytosol_9] => Three linked disacharide pentapeptide murein units (uncrosslinked, middle of chain) [extracellular space] + MNXM1 [cytosol_9] + MNXM1137672 [cytosol_9]

6515. MNXR143250_e6
   Two linked disacharide pentapeptide murein units (uncrosslinked, middle of chain) [extracellular space] + MNXM739668 [cytosol_6] => Three linked disacharide pentapeptide murein units (uncrosslinked, middle of chain) [extracellular space] + MNXM1 [cytosol_6] + MNXM1137672 [cytosol_6]
   Genes: HLX48_RS10590 or (HLX48_RS04950 and HLX48_RS10590) or (HLX48_RS10590 and HLX48_RS13900) or (HLX48_RS01240 and HLX48_RS04950 and HLX48_RS10590) or (HLX48_RS03815 and HLX48_RS04950 and HLX48_RS10590)

6516. MNXR143250_e8
   Two linked disacharide pentapeptide murein units (uncrosslinked, middle of chain) [extracellular space] + MNXM739668 [cytosol_8] => Three linked disacharide pentapeptide murein units (uncrosslinked, middle of chain) [extracellular space] + MNXM1 [cytosol_8] + MNXM1137672 [cytosol_8]
   Genes: HLX50_02890 or (HLX50_02890 and HLX50_21110) or (HLX50_02890 and HLX50_22290) or (HLX50_02890 and HLX50_12290 and HLX50_22290) or (HLX50_02890 and HLX50_20600 and HLX50_22290)

6517. MNXR143250_e14
   Two linked disacharide pentapeptide murein units (uncrosslinked, middle of chain) [extracellular space] + MNXM739668 [cytosol_14] => Three linked disacharide pentapeptide murein units (uncrosslinked, middle of chain) [extracellular space] + MNXM1 [cytosol_14] + MNXM1137672 [cytosol_14]
   Genes: HLV39_RS14165 or (HLV39_RS13005 and HLV39_RS14165) or (HLV39_RS13190 and HLV39_RS14165) or (HLV39_RS06720 and HLV39_RS13005 and HLV39_RS14165) or (HLV39_RS06720 and HLV39_RS13190 and HLV39_RS14165) or (HLV39_RS13005 and HLV39_RS14165 and HLV39_RS14310) or (HLV39_RS13005 and HLV39_RS14165 and HLV39_RS15580)

6518. MNXR143250_e11
   Two linked disacharide pentapeptide murein units (uncrosslinked, middle of chain) [extracellular space] + MNXM739668 [cytosol_11] => Three linked disacharide pentapeptide murein units (uncrosslinked, middle of chain) [extracellular space] + MNXM1 [cytosol_11] + MNXM1137672 [cytosol_11]
   Genes: HRD57_11520

6519. Methanesulfonate transport via ABC system (periplasm)
   ATP [c 13] + H2O [c 13] + Methanesulfonate [extracellular space] => H+ [c 13] + Methanesulfonate [c 13] + ADP [c 13] + Phosphate [c 13]
   Genes: HLV40_RS01265

6520. NADH dehydrogenase (ubiquinone-8 & 3 protons) (periplasm)
   4 H+ [c 13] + NADH [c 13] + Ubiquinone-8 [c 13] => Ubiquinol-8 [c 13] + NAD+ [c 13] + 3 H+ [extracellular space]
   Genes: (HLV40_RS08805 and HLV40_RS08770 and HLV40_RS08755 and HLV40_RS08760 and HLV40_RS08775 and HLV40_RS08780 and HLV40_RS08785 and HLV40_RS08790 and HLV40_RS08795 and HLV40_RS08800) or (HLV40_RS08805 and HLV40_RS08770 and HLV40_RS08755 and HLV40_RS08760 and HLV40_RS08775 and HLV40_RS08780 and HLV40_RS08790 and HLV40_RS08795 and HLV40_RS08800 and HLV40_RS08810) or (HLV40_RS08805 and HLV40_RS08770 and HLV40_RS08755 and HLV40_RS08760 and HLV40_RS08775 and HLV40_RS08780 and HLV40_RS08785 and HLV40_RS08790 and HLV40_RS08795 and HLV40_RS08800 and HLV40_RS08810) or (HLV40_RS08805 and HLV40_RS08750 and HLV40_RS08765 and HLV40_RS08770 and HLV40_RS08755 and HLV40_RS08760 and HLV40_RS08775 and HLV40_RS08780 and HLV40_RS08790 and HLV40_RS08795 and HLV40_RS08800 and HLV40_RS08810)

6521. NADH: quinone oxidoreductas, NQR-type
   4 H+ [c 13] + NADH [c 13] + Ubiquinone-8 [c 13] + Sodium [c 13] => Ubiquinol-8 [c 13] + NAD+ [c 13] + 3 H+ [extracellular space] + Sodium [extracellular space]
   Genes: HLV40_RS11445

6522. Sodium proton antiporter  HNA is 11
   Sodium [c 13] + H+ [extracellular space] => H+ [c 13] + Sodium [extracellular space]
   Genes: HLV40_RS09705

6523. Ammonia reversible transport
   Ammonium [extracellular space] => Ammonia [c 13]
   Genes: HLV40_RS07360

6524. Ammonia transport out via proton antiport
   Ammonia [c 13] + H+ [extracellular space] => H+ [c 13] + Ammonium [extracellular space]
   Genes: HLV40_RS08940

6525. Ammonia ireversible transport (periplasm)
   H+ [extracellular space] + Ammonium [extracellular space] => H+ [c 13] + Ammonia [c 13]
   Genes: HLV40_RS04370

6526. NMN permease (periplasm)
   NMN [extracellular space] => NMN [c 13]
   Genes: HLV40_RS02865

6527. Octadecanoate transport via proton symport
   H+ [extracellular space] + Octadecanoate (n-C18:0) [extracellular space] => H+ [c 13] + Octadecanoate (n-C18:0) [c 13]
   Genes: HLV40_RS03305

6528. Phosphatidate transport via ABC system (n-C12:0, periplasm)
   ATP [c 13] + 1,2-didodecanoyl-sn-glycerol 3-phosphate [c 13] + H2O [c 13] => H+ [c 13] + ADP [c 13] + Phosphate [c 13] + 1,2-didodecanoyl-sn-glycerol 3-phosphate [extracellular space]
   Genes: HLV40_RS05180 or HLV40_RS13265

6529. Phosphatidate transport via ABC system (n-C14:0, periplasm)
   ATP [c 13] + 1,2-ditetradecanoyl-sn-glycerol 3-phosphate [c 13] + H2O [c 13] => H+ [c 13] + ADP [c 13] + Phosphate [c 13] + 1,2-ditetradecanoyl-sn-glycerol 3-phosphate [extracellular space]
   Genes: HLV40_RS05180 or HLV40_RS13265

6530. Phosphatidate transport via ABC system (n-C14:1, periplasm)
   ATP [c 13] + 1,2-ditetradec-7-enoyl-sn-glycerol 3-phosphate [c 13] + H2O [c 13] => H+ [c 13] + ADP [c 13] + Phosphate [c 13] + 1,2-ditetradec-7-enoyl-sn-glycerol 3-phosphate [extracellular space]
   Genes: HLV40_RS03910 or HLV40_RS05180 or HLV40_RS13265

6531. Phosphatidate transport via ABC system (n-C16:0, periplasm)
   ATP [c 13] + 1,2-dihexadecanoyl-sn-glycerol 3-phosphate [c 13] + H2O [c 13] => H+ [c 13] + ADP [c 13] + Phosphate [c 13] + 1,2-dihexadecanoyl-sn-glycerol 3-phosphate [extracellular space]
   Genes: HLV40_RS03910 or HLV40_RS05180 or HLV40_RS13265

6532. Phosphatidate transport via ABC system (n-C16:1, periplasm)
   ATP [c 13] + 1,2-dihexadec-9-enoyl-sn-glycerol 3-phosphate [c 13] + H2O [c 13] => H+ [c 13] + ADP [c 13] + Phosphate [c 13] + 1,2-dihexadec-9-enoyl-sn-glycerol 3-phosphate [extracellular space]
   Genes: HLV40_RS03910 or HLV40_RS05180 or HLV40_RS13265

6533. Phosphatidate transport via ABC system (n-C18:0, periplasm)
   ATP [c 13] + 1,2-dioctadecanoyl-sn-glycerol 3-phosphate [c 13] + H2O [c 13] => H+ [c 13] + ADP [c 13] + Phosphate [c 13] + 1,2-dioctadecanoyl-sn-glycerol 3-phosphate [extracellular space]
   Genes: HLV40_RS03910 or HLV40_RS05180 or HLV40_RS13265

6534. Phosphatidate transport via ABC system (n-C18:1, periplasm)
   ATP [c 13] + 1,2-dioctadec-11-enoyl-sn-glycerol 3-phosphate [c 13] + H2O [c 13] => H+ [c 13] + ADP [c 13] + Phosphate [c 13] + 1,2-dioctadec-11-enoyl-sn-glycerol 3-phosphate [extracellular space]
   Genes: HLV40_RS13265

6535. Phosphatidylethanolamine transport via ABC system (n-C12:0, periplasm)
   ATP [c 13] + Phosphatidylethanolamine (didodecanoyl, n-C12:0) [c 13] + H2O [c 13] => H+ [c 13] + ADP [c 13] + Phosphate [c 13] + Phosphatidylethanolamine (didodecanoyl, n-C12:0) [extracellular space]
   Genes: HLV40_RS03910 or HLV40_RS05180 or HLV40_RS13265

6536. Phosphatidylethanolamine transport via ABC system (n-C14:0, periplasm)
   ATP [c 13] + Phosphatidylethanolamine (ditetradecanoyl, n-C14:0) [c 13] + H2O [c 13] => H+ [c 13] + ADP [c 13] + Phosphate [c 13] + Phosphatidylethanolamine (ditetradecanoyl, n-C14:0) [extracellular space]
   Genes: HLV40_RS03910 or HLV40_RS05180 or HLV40_RS13265

6537. Phosphatidylethanolamine transport via ABC system (n-C14:1, periplasm)
   ATP [c 13] + Phosphatidylethanolamine (ditetradec-7-enoyl, n-C14:1) [c 13] + H2O [c 13] => H+ [c 13] + ADP [c 13] + Phosphate [c 13] + Phosphatidylethanolamine (ditetradec-7-enoyl, n-C14:1) [extracellular space]
   Genes: HLV40_RS03910 or HLV40_RS05180 or HLV40_RS13265

6538. Phosphatidylethanolamine transport via ABC system (n-C16:0, periplasm)
   ATP [c 13] + Phosphatidylethanolamine (dihexadecanoyl, n-C16:0) [c 13] + H2O [c 13] => H+ [c 13] + ADP [c 13] + Phosphate [c 13] + Phosphatidylethanolamine (dihexadecanoyl, n-C16:0) [extracellular space]
   Genes: HLV40_RS03910 or HLV40_RS05180 or HLV40_RS13265

6539. Phosphatidylethanolamine transport via ABC system (n-C16:1, periplasm)
   ATP [c 13] + Phosphatidylethanolamine (dihexadec-9enoyl, n-C16:1) [c 13] + H2O [c 13] => H+ [c 13] + ADP [c 13] + Phosphate [c 13] + Phosphatidylethanolamine (dihexadec-9enoyl, n-C16:1) [extracellular space]
   Genes: HLV40_RS03910 or HLV40_RS05180 or HLV40_RS13265

6540. Phosphatidylethanolamine transport via ABC system (n-C18:0, periplasm)
   ATP [c 13] + Phosphatidylethanolamine (dioctadecanoyl, n-C18:0) [c 13] + H2O [c 13] => H+ [c 13] + ADP [c 13] + Phosphate [c 13] + Phosphatidylethanolamine (dioctadecanoyl, n-C18:0) [extracellular space]
   Genes: HLV40_RS03910 or HLV40_RS05180 or HLV40_RS13265